# Glycerophospholipid metabolism - Methanobacterium sp. BRmetb2
KEGG pathway mett00564
Organism: Methanobacterium sp. BRmetb2 (Prokaryotes > Archaea > Methanobacteriota > Methanobacterium)
Genes are placed on KEGG's reference pathway by orthology. The organism may not use every step.
Class: Metabolism > Lipid metabolism

## Reactions
Phosphatidylserine => Phosphatidylethanolamine. Phosphatidylserine <=> Phosphatidylethanolamine + CO2 (R02055, EC 4.1.1.65). Catalysed by phosphatidylserine decarboxylase: CIT01_02875.
Glycerone phosphate => sn-Glycerol 1-phosphate. sn-Glycerol 1-phosphate + NAD+ <=> Glycerone phosphate + NADH + H+ (R05679, EC 1.1.1.261). Catalysed by glycerol-1-phosphate dehydrogenase [NAD(P)+]: CIT01_09295.
sn-Glycerol 1-phosphate => 3-(O-Geranylgeranyl)-sn-glycerol 1-phosphate. Geranylgeranyl diphosphate + sn-Glycerol 1-phosphate <=> Diphosphate + 3-(O-Geranylgeranyl)-sn-glycerol 1-phosphate (R04158, EC 2.5.1.41). Catalysed by phosphoglycerol geranylgeranyltransferase: CIT01_10475.
3-(O-Geranylgeranyl)-sn-glycerol 1-phosphate => 2,3-Bis-(O-geranylgeranyl)-sn-glycerol 1-phosphate. Geranylgeranyl diphosphate + 3-(O-Geranylgeranyl)-sn-glycerol 1-phosphate <=> Diphosphate + 2,3-Bis-(O-geranylgeranyl)-sn-glycerol 1-phosphate (R04520, EC 2.5.1.42). Catalysed by geranylgeranylglycerol-phosphate geranylgeranyltransferase: CIT01_04030, CIT01_07190.
2,3-Bis-(O-geranylgeranyl)-sn-glycerol 1-phosphate => CDP-2,3-bis-(O-geranylgeranyl)-sn-glycerol. CTP + 2,3-Bis-(O-geranylgeranyl)-sn-glycerol 1-phosphate <=> Diphosphate + CDP-2,3-bis-(O-geranylgeranyl)-sn-glycerol (R08966, EC 2.7.7.67). Catalysed by CDP-2,3-bis-(O-geranylgeranyl)-sn-glycerol synthase: CIT01_01970.
CDP-2,3-bis-(O-geranylgeranyl)-sn-glycerol => 2,3-Bis-(O-geranylgeranyl)-sn-glycero-1-phospho-L-serine. CDP-2,3-bis-(O-geranylgeranyl)-sn-glycerol + L-Serine <=> CMP + 2,3-Bis-(O-geranylgeranyl)-sn-glycero-1-phospho-L-serine (R10255, EC 2.7.8.38). Catalysed by archaetidylserine synthase: pssA (CIT01_02880).
2,3-Bis-(O-geranylgeranyl)-sn-glycerol 1-phosphate => 2,3-Bis-(O-phytanyl)-sn-glycerol 1-phosphate. 2,3-Bis-(O-phytanyl)-sn-glycerol 1-phosphate + 8 NAD+ <=> 2,3-Bis-(O-geranylgeranyl)-sn-glycerol 1-phosphate + 8 NADH + 8 H+ (R10325, EC 1.3.1.101). Catalysed by digeranylgeranylglycerophospholipid reductase: CIT01_01350, CIT01_04015, CIT01_04025, CIT01_07320, CIT01_10150.
2,3-Bis-(O-geranylgeranyl)-sn-glycerol 1-phosphate => 2,3-Bis-(O-phytanyl)-sn-glycerol 1-phosphate. 2,3-Bis-(O-phytanyl)-sn-glycerol 1-phosphate + 8 NADP+ <=> 2,3-Bis-(O-geranylgeranyl)-sn-glycerol 1-phosphate + 8 NADPH + 8 H+ (R10326, EC 1.3.1.101). Catalysed by digeranylgeranylglycerophospholipid reductase: CIT01_01350, CIT01_04015, CIT01_04025, CIT01_07320, CIT01_10150.
2,3-Bis-(O-geranylgeranyl)-sn-glycerol 1-phosphate => 2,3-Bis-(O-phytanyl)-sn-glycerol 1-phosphate. 2,3-Bis-(O-phytanyl)-sn-glycerol 1-phosphate + Acceptor <=> 2,3-Bis-(O-geranylgeranyl)-sn-glycerol 1-phosphate + Reduced acceptor (R10331, EC 1.3.7.11). Catalysed by digeranylgeranylglycerophospholipid reductase: CIT01_01350, CIT01_04015, CIT01_04025, CIT01_07320, CIT01_10150.
Glycerone phosphate => sn-Glycerol 1-phosphate. sn-Glycerol 1-phosphate + NADP+ <=> Glycerone phosphate + NADPH + H+ (R05680, EC 1.1.1.261). Catalysed by glycerol-1-phosphate dehydrogenase [NAD(P)+]: CIT01_09295.
